One subsystem of AGORA 1.03 Clostridium perfringens ATCC 13124, a genome-scale metabolic model of Clostridium perfringens ATCC 13124: 157 reactions and 110 genes.

reaction | equation | compartment | EC | gene rule | PMID
1,2 diacylglycerol transport (extracellular to cytoplasm, n-C18:0) | 1,2-Diacyl-sn-glycerol (dioctadecanoyl, n-C18:0) [extracellular space] => 1,2-Diacyl-sn-glycerol (dioctadecanoyl, n-C18:0) [cytosol] | several | - | - | -
1,3-propanediol transporter via diffusion | Propane-1,3-diol [extracellular space] <=> Propane-1,3-diol [cytosol] | several | - | - | -
2-Demethylmenaquinone 8 uptake via ABC transporter | 2-Demethylmenaquinone 8 [extracellular space] + ATP [cytosol] + Water [cytosol] => 2-Demethylmenaquinone 8 [cytosol] + ADP [cytosol] + proton [cytosol] + hydrogenphosphate [cytosol] | several | - | - | -
2-Oxobutanoate transport via proton symport, reversible | 2-Oxobutanoate [extracellular space] + proton [extracellular space] <=> 2-Oxobutanoate [cytosol] + proton [cytosol] | several | - | - | -
Transport of 5-S-Methyl-5-Thioadenosine | 5-Methylthioadenosine [extracellular space] <=> 5-Methylthioadenosine [cytosol] | several | - | - | -
Acetaldehyde Reversible Transport | acetaldehyde [extracellular space] <=> acetaldehyde [cytosol] | several | - | - | -
N-Acetyl-D-glucosamine transport via PEP:Pyr PTS | N-acetyl-D-glucosamine [extracellular space] + Phosphoenolpyruvate [cytosol] => N-acetyl-D-glucosamine 6-phosphate(2-) [cytosol] + pyruvate [cytosol] | several | - | (g.203.peg.362 or g.203.peg.2406) and (g.203.peg.2406 or g.203.peg.362) and g.203.peg.735 and g.203.peg.1239 | -
N-acetylneuraminic acid uptake via ABC transporter | N-acetylneuraminate [extracellular space] + ATP [cytosol] + Water [cytosol] => N-acetylneuraminate [cytosol] + ADP [cytosol] + proton [cytosol] + hydrogenphosphate [cytosol] | several | - | - | -
Acetate Reversible Transport via Proton Symport | acetate [extracellular space] + proton [extracellular space] <=> acetate [cytosol] + proton [cytosol] | several | - | - | -
Adenosine Transport Cnt3 | Adenosine [extracellular space] + proton [extracellular space] <=> Adenosine [cytosol] + proton [cytosol] | several | - | g.203.peg.1928 | -
Adenosylcobalamin transport via ABC system | Adenosylcobalamin [extracellular space] + ATP [cytosol] + Water [cytosol] => Adenosylcobalamin [cytosol] + ADP [cytosol] + proton [cytosol] + hydrogenphosphate [cytosol] | several | - | (g.203.peg.125 or g.203.peg.305) and (g.203.peg.320 or g.203.peg.894) and (g.203.peg.175 or g.203.peg.255) | -
L-alanyl-L-aspartate transport via ABC system | L-alanyl-L-aspartate [extracellular space] + ATP [cytosol] + Water [cytosol] => ADP [cytosol] + L-alanyl-L-aspartate [cytosol] + proton [cytosol] + hydrogenphosphate [cytosol] | several | - | g.203.peg.1235 or g.203.peg.1781 or g.203.peg.1840 or (g.203.peg.1576 or g.203.peg.1744) | -
L-alanyl-L-glutamine transport via ABC system | L-alanyl-L-glutamine [extracellular space] + ATP [cytosol] + Water [cytosol] => ADP [cytosol] + L-alanyl-L-glutamine [cytosol] + proton [cytosol] + hydrogenphosphate [cytosol] | several | - | g.203.peg.1235 or g.203.peg.1781 or g.203.peg.1840 or (g.203.peg.1744 or g.203.peg.1576) | -
L-alanyl-L-glutamate transport via ABC system | L-alanyl-L-glutamate [extracellular space] + ATP [cytosol] + Water [cytosol] => ADP [cytosol] + L-alanyl-L-glutamate [cytosol] + proton [cytosol] + hydrogenphosphate [cytosol] | several | - | g.203.peg.1235 or g.203.peg.1781 or g.203.peg.1840 or (g.203.peg.1576 or g.203.peg.1744) | -
L-alanylglycine transport via ABC system | L-alanylglycine [extracellular space] + ATP [cytosol] + Water [cytosol] => ADP [cytosol] + L-alanylglycine [cytosol] + proton [cytosol] + hydrogenphosphate [cytosol] | several | - | g.203.peg.1235 or g.203.peg.1781 or g.203.peg.1840 or (g.203.peg.1576 or g.203.peg.1744) | -
L-alanyl-L-histidine transport via ABC system | L-alanyl-L-histidine [extracellular space] + ATP [cytosol] + Water [cytosol] => ADP [cytosol] + L-alanyl-L-histidine [cytosol] + proton [cytosol] + hydrogenphosphate [cytosol] | several | - | g.203.peg.1235 or g.203.peg.1781 or g.203.peg.1840 or (g.203.peg.1744 or g.203.peg.1576) | -
L-alanyl-L-leucine transport via ABC system | L-alanyl-L-leucine [extracellular space] + ATP [cytosol] + Water [cytosol] => ADP [cytosol] + L-alanyl-L-leucine [cytosol] + proton [cytosol] + hydrogenphosphate [cytosol] | several | - | g.203.peg.1235 or g.203.peg.1781 or g.203.peg.1840 or (g.203.peg.1576 or g.203.peg.1744) | -
L-alanyl-L-threonine transport via ABC system | L-alanyl-L-threonine [extracellular space] + ATP [cytosol] + Water [cytosol] => ADP [cytosol] + L-alanyl-L-threonine [cytosol] + proton [cytosol] + hydrogenphosphate [cytosol] | several | - | g.203.peg.1235 or g.203.peg.1781 or g.203.peg.1840 or (g.203.peg.1576 or g.203.peg.1744) | -
L-Alanine Reversible Transport via Proton Symport | L-alanine [extracellular space] + proton [extracellular space] <=> L-alanine [cytosol] + proton [cytosol] | several | - | g.203.peg.1562 | -
AMP transport in via proton symport, irreversible | AMP [extracellular space] + proton [extracellular space] => AMP [cytosol] + proton [cytosol] | several | - | - | -
arbutin transport via PEP:Pyr PTS | Arbutin [extracellular space] + Phosphoenolpyruvate [cytosol] => Arbutin 6-phosphate [cytosol] + pyruvate [cytosol] | several | - | unknown genes and g.203.peg.735 and g.203.peg.1239 | -
L-arabinose transport via ABC system | L-arabinose [extracellular space] + ATP [cytosol] + Water [cytosol] => ADP [cytosol] + L-arabinose [cytosol] + proton [cytosol] + hydrogenphosphate [cytosol] | several | 3.6.3.17 | (g.203.peg.1263 and (g.203.peg.626 or g.203.peg.746 or g.203.peg.686 or g.203.peg.919 or g.203.peg.1805) and g.203.peg.1343) or g.203.peg.1076 | -
L arginine transport in via proton symport | L-argininium(1+) [extracellular space] + proton [extracellular space] => L-argininium(1+) [cytosol] + proton [cytosol] | several | - | - | -
Y+Lat2 Utilized Transport | L-argininium(1+) [extracellular space] + Ornithine [cytosol] <=> L-argininium(1+) [cytosol] + Ornithine [extracellular space] | several | - | g.203.peg.448 or g.203.peg.10 or g.203.peg.2701 | -
L-asparagine reversible transport via proton symport | L-asparagine [extracellular space] + proton [extracellular space] <=> L-asparagine [cytosol] + proton [cytosol] | several | - | - | -
L-aspartate reversible transport via proton symport | L-aspartate(1-) [extracellular space] + proton [extracellular space] <=> L-aspartate(1-) [cytosol] + proton [cytosol] | several | - | - | -
Transport of (R)-3-hydroxybutanoate [extraorganism-cytosol](passive) | (R)-3-hydroxybutyrate [extracellular space] <=> (R)-3-hydroxybutyrate [cytosol] | several | - | g.203.peg.2044 | -
Biotin transport via ABC system | ATP [cytosol] + Biotin [extracellular space] + Water [cytosol] => ADP [cytosol] + Biotin [cytosol] + proton [cytosol] + hydrogenphosphate [cytosol] | several | - | g.203.peg.702 or g.203.peg.982 | -
Butyrate Transport via Proton Symport, Reversible | butyrate [extracellular space] + proton [extracellular space] <=> butyrate [cytosol] + proton [cytosol] | several | - | - | -
Calcium transport via proton antiport, irreversible | calcium(2+) [extracellular space] + proton [cytosol] => calcium(2+) [cytosol] + proton [extracellular space] | several | - | g.203.peg.130 | -
Cob(1)alamin transport via ABC system | ATP [cytosol] + Cob(I)alamin [extracellular space] + Water [cytosol] => ADP [cytosol] + Cob(I)alamin [cytosol] + proton [cytosol] + hydrogenphosphate [cytosol] | several | 3.6.3.33 | unknown gene and (g.203.peg.255 or g.203.peg.175) and (g.203.peg.320 or g.203.peg.894) and (g.203.peg.305 or g.203.peg.125) | -
Cob(II)alamin transport via ABC system | ATP [cytosol] + Cob(II)alamin [extracellular space] + Water [cytosol] => ADP [cytosol] + Cob(II)alamin [cytosol] + proton [cytosol] + hydrogenphosphate [cytosol] | several | - | (g.203.peg.125 or g.203.peg.305) and (g.203.peg.175 or g.203.peg.255) and (g.203.peg.894 or g.203.peg.320) | -
cellobiose transport via PEPPyr PTS | cellobiose [extracellular space] + Phosphoenolpyruvate [cytosol] => 6-Phospho-beta-D-glucosyl-(1,4)-D-glucose [cytosol] + pyruvate [cytosol] | several | - | g.203.peg.1542 | -
L-cysteinylglycine transport via ABC system | ATP [cytosol] + L-cysteinylglycine [extracellular space] + Water [cytosol] => ADP [cytosol] + L-cysteinylglycine [cytosol] + proton [cytosol] + hydrogenphosphate [cytosol] | several | - | g.203.peg.1235 or g.203.peg.1781 or g.203.peg.1840 or (g.203.peg.1576 or g.203.peg.1744) | -
CO2 Transporter via Diffusion | carbon dioxide [extracellular space] <=> carbon dioxide [cytosol] | several | - | unknown gene | -
chromate transport out via proton antiport | chromate [cytosol] + proton [extracellular space] <=> chromate [extracellular space] + proton [cytosol] | several | - | g.203.peg.1548 or g.203.peg.1483 | -
L-cysteine reversible transport via proton symport | L-cysteine [extracellular space] + proton [extracellular space] <=> L-cysteine [cytosol] + proton [cytosol] | several | - | - | -
Cytidine Transport in via Proton Symport, Reversible | Cytidine [extracellular space] + proton [extracellular space] <=> Cytidine [cytosol] + proton [cytosol] | several | - | g.203.peg.1928 | -
Copper transport via ABC system | ATP [cytosol] + Cu2+ [extracellular space] + Water [cytosol] => ADP [cytosol] + Cu2+ [cytosol] + proton [cytosol] + hydrogenphosphate [cytosol] | several | 3.6.3.4 | unknown gene | -
deoxyadenosine transport in via proton symport reversible | 2-deoxyadenosine [extracellular space] + proton [extracellular space] <=> 2-deoxyadenosine [cytosol] + proton [cytosol] | several | - | g.203.peg.1928 and unknown gene | -
D-Alanine Transport via Proton Symport | D-alanine [extracellular space] + proton [extracellular space] <=> D-alanine [cytosol] + proton [cytosol] | several | - | g.203.peg.1562 | -
deoxycytidine transport in via proton symport reversible | Deoxycytidine [extracellular space] + proton [extracellular space] <=> Deoxycytidine [cytosol] + proton [cytosol] | several | - | g.203.peg.1928 | -
deoxyguanosine transport in via proton symport | Deoxyguanosine [extracellular space] + proton [extracellular space] => Deoxyguanosine [cytosol] + proton [cytosol] | several | - | g.203.peg.1928 | -
deoxyinosine transport in via proton symport | Deoxyinosine [extracellular space] + proton [extracellular space] => Deoxyinosine [cytosol] + proton [cytosol] | several | - | g.203.peg.1928 | -
Deoxyribose transport via ABC system | ATP [cytosol] + 2-deoxy-D-ribose [extracellular space] + Water [cytosol] => ADP [cytosol] + 2-deoxy-D-ribose [cytosol] + proton [cytosol] + hydrogenphosphate [cytosol] | several | - | g.203.peg.172 and g.203.peg.316 and g.203.peg.229 and (g.203.peg.105 or g.203.peg.767) | -
deoxyuridine transport in via proton symport | Deoxyuridine [extracellular space] + proton [extracellular space] => Deoxyuridine [cytosol] + proton [cytosol] | several | - | g.203.peg.1928 | -
D-Lactate Transport via Proton Symport | proton [extracellular space] + (R)-lactate [extracellular space] <=> proton [cytosol] + (R)-lactate [cytosol] | several | - | - | -
Ethanolamine transport in via proton symport | etha [extracellular space] + proton [extracellular space] => Ethanolamine [cytosol] + proton [cytosol] | several | - | g.203.peg.2563 | -
Ethanol Reversible Transport | ethanol [extracellular space] <=> ethanol [cytosol] | several | - | - | -
iron (II) transport via ABC system | ATP [cytosol] + Fe2+ [extracellular space] + Water [cytosol] => ADP [cytosol] + Fe2+ [cytosol] + proton [cytosol] + hydrogenphosphate [cytosol] | several | - | g.203.peg.132 or g.203.peg.449 or g.203.peg.2633 | -
iron (III) transport via ABC system | ATP [cytosol] + Fe3+ [extracellular space] + Water [cytosol] => ADP [cytosol] + Fe3+ [cytosol] + proton [cytosol] + hydrogenphosphate [cytosol] | several | 3.6.3.30 | unknown gene | -
formate transport in via proton symport | Formate [extracellular space] + proton [extracellular space] <=> Formate [cytosol] + proton [cytosol] | several | - | - | -
D-fructose transport via PEP:Pyr PTS | D-Fructose [extracellular space] + Phosphoenolpyruvate [cytosol] => D-Fructose 1-phosphate [cytosol] + pyruvate [cytosol] | several | - | g.203.peg.735 and g.203.peg.2495 and g.203.peg.2495 and g.203.peg.1239 and g.203.peg.2495 | -
D-fructose transport in via proton symport reversible | D-Fructose [extracellular space] + proton [extracellular space] <=> D-Fructose [cytosol] + proton [cytosol] | several | - | - | -
Galactitol transport via PEP:Pyr PTS | galactitol [extracellular space] + Phosphoenolpyruvate [cytosol] => Galactitol 1-phosphate [cytosol] + pyruvate [cytosol] | several | - | g.203.peg.1239 and g.203.peg.735 and unknown genes | -
galacturonate transport in via proton symport | D-Galacturonate [cytosol] + proton [cytosol] <=> D-Galacturonate [extracellular space] + proton [extracellular space] | several | - | - | -
D-galactose transport via ABC system | ATP [cytosol] + D-Galactose [extracellular space] + Water [cytosol] => ADP [cytosol] + D-Galactose [cytosol] + proton [cytosol] + hydrogenphosphate [cytosol] | several | 3.6.3.17 | g.203.peg.310 and g.203.peg.784 and g.203.peg.909 | -
D-glucosamine transport via PEP:Pyr PTS | D-Glucosamine [extracellular space] + Phosphoenolpyruvate [cytosol] => D-Glucosamine 6-phosphate [cytosol] + pyruvate [cytosol] | several | - | g.203.peg.1239 and g.203.peg.735 | -
Glycoaldehydye reversible transport | glycolaldehyde [extracellular space] <=> glycolaldehyde [cytosol] | several | - | - | -
glucuronate transport in via proton symport | D-glucuronate [extracellular space] + proton [extracellular space] <=> D-glucuronate [cytosol] + proton [cytosol] | several | - | - | -
D-glucose transport via ABC system | ATP [cytosol] + D-glucose [extracellular space] + Water [cytosol] => ADP [cytosol] + D-glucose [cytosol] + proton [cytosol] + hydrogenphosphate [cytosol] | several | 3.6.3.17 | (g.203.peg.1263 and g.203.peg.1343 and (g.203.peg.1805 or g.203.peg.919 or g.203.peg.686 or g.203.peg.746 or g.203.peg.626)) or g.203.peg.1076 | -
D-glucose transport via PEP:Pyr PTS | D-glucose [extracellular space] + Phosphoenolpyruvate [cytosol] => D-Glucose 6-phosphate [cytosol] + pyruvate [cytosol] | several | - | (g.203.peg.1244 and g.203.peg.1244 and (g.203.peg.1244 or g.203.peg.2263)) or ((g.203.peg.2263 or g.203.peg.1244) and g.203.peg.735 and g.203.peg.1244 and g.203.peg.1244 and g.203.peg.1239) or (g.203.peg.2611 and g.203.peg.2611) | -
L-glutamine reversible transport via proton symport | L-glutamine [extracellular space] + proton [extracellular space] <=> L-glutamine [cytosol] + proton [cytosol] | several | - | - | -
4-aminobutyrate/glutamate antiport | 4-Aminobutanoate [cytosol] + L-glutamate(1-) [extracellular space] <=> 4-Aminobutanoate [extracellular space] + L-glutamate(1-) [cytosol] | several | - | g.203.peg.648 or g.203.peg.1496 | -
L-glutamate transport via proton symport, reversible | L-glutamate(1-) [extracellular space] + proton [extracellular space] <=> L-glutamate(1-) [cytosol] + proton [cytosol] | several | - | g.203.peg.112 or g.203.peg.2501 or g.203.peg.907 | -
Glycyl-L-asparagine transport via ABC system | ATP [cytosol] + Glycyl-L-asparagine [extracellular space] + Water [cytosol] => ADP [cytosol] + Glycyl-L-asparagine [cytosol] + proton [cytosol] + hydrogenphosphate [cytosol] | several | - | g.203.peg.1235 or g.203.peg.1781 or g.203.peg.1840 or (g.203.peg.1744 or g.203.peg.1576) | -
Glycyl-L-aspartate transport via ABC system | ATP [cytosol] + Glycyl-L-aspartate [extracellular space] + Water [cytosol] => ADP [cytosol] + Glycyl-L-aspartate [cytosol] + proton [cytosol] + hydrogenphosphate [cytosol] | several | - | g.203.peg.1235 or g.203.peg.1781 or g.203.peg.1840 or (g.203.peg.1744 or g.203.peg.1576) | -
Glycine betaine transport via ABC system | ATP [cytosol] + glycine betaine [extracellular space] + Water [cytosol] => ADP [cytosol] + glycine betaine [cytosol] + proton [cytosol] + hydrogenphosphate [cytosol] | several | - | g.203.peg.2378 | -
Gly-Cys ABC transporter | ATP [cytosol] + Gly-Cys [extracellular space] + Water [cytosol] => ADP [cytosol] + Gly-Cys [cytosol] + proton [cytosol] + hydrogenphosphate [cytosol] | several | - | g.203.peg.1235 or g.203.peg.1781 or g.203.peg.1840 or (g.203.peg.1576 or g.203.peg.1744) | -
Glycerol Transport via Channel | Glycerol [cytosol] <=> Glycerol [extracellular space] | several | - | g.203.peg.965 or g.203.peg.1432 | -
Glycyl-L-glutamine transport via ABC system | ATP [cytosol] + Glycyl-L-glutamine [extracellular space] + Water [cytosol] => ADP [cytosol] + Glycyl-L-glutamine [cytosol] + proton [cytosol] + hydrogenphosphate [cytosol] | several | - | g.203.peg.1235 or g.203.peg.1781 or g.203.peg.1840 or (g.203.peg.1576 or g.203.peg.1744) | -
Glycyl-L-glutamate transport via ABC system | ATP [cytosol] + Glycyl-L-glutamate [extracellular space] + Water [cytosol] => ADP [cytosol] + Glycyl-L-glutamate [cytosol] + proton [cytosol] + hydrogenphosphate [cytosol] | several | - | g.203.peg.1235 or g.203.peg.1781 or g.203.peg.1840 or (g.203.peg.1576 or g.203.peg.1744) | -
Transport of Glycylleucine by the Apical Pept1 Amino Acid Transporters | Glycylleucine [extracellular space] + proton [extracellular space] => Glycylleucine [cytosol] + proton [cytosol] | several | - | g.203.peg.1235 or g.203.peg.1781 or g.203.peg.1840 or (g.203.peg.1744 or g.203.peg.1576) | -
Glycyl-L-methionine transport via ABC system | ATP [cytosol] + Glycyl-L-methionine [extracellular space] + Water [cytosol] => ADP [cytosol] + Glycyl-L-methionine [cytosol] + proton [cytosol] + hydrogenphosphate [cytosol] | several | - | g.203.peg.1235 or g.203.peg.1781 or g.203.peg.1840 or (g.203.peg.1744 or g.203.peg.1576) | -
Glycyl-L-phenylalanine transport via ABC system | ATP [cytosol] + Glycylphenylalanine [extracellular space] + Water [cytosol] => ADP [cytosol] + Glycylphenylalanine [cytosol] + proton [cytosol] + hydrogenphosphate [cytosol] | several | - | g.203.peg.1235 or g.203.peg.1781 or g.203.peg.1840 or (g.203.peg.1744 or g.203.peg.1576) | -
Glycyl-L-proline transport via ABC system | ATP [cytosol] + Glycylproline [extracellular space] + Water [cytosol] => ADP [cytosol] + Glycylproline [cytosol] + proton [cytosol] + hydrogenphosphate [cytosol] | several | - | g.203.peg.1235 or g.203.peg.1781 or g.203.peg.1840 or (g.203.peg.1576 or g.203.peg.1744) | -
Glycyl-L-tyrosine transport via ABC system | ATP [cytosol] + Glycyl-L-tyrosine [extracellular space] + Water [cytosol] => ADP [cytosol] + Glycyl-L-tyrosine [cytosol] + proton [cytosol] + hydrogenphosphate [cytosol] | several | - | g.203.peg.1235 or g.203.peg.1781 or g.203.peg.1840 or (g.203.peg.1576 or g.203.peg.1744) | -
Glycine Reversible Transport via Proton Symport | Glycine [extracellular space] + proton [extracellular space] <=> Glycine [cytosol] + proton [cytosol] | several | - | - | -
guanine transport in via proton symport | Guanine [extracellular space] + proton [extracellular space] => Guanine [cytosol] + proton [cytosol] | several | - | - | -
H2O Transport via Diffusion | Water [extracellular space] <=> Water [cytosol] | several | - | unknown gene | -
h2s transport (diffusion) | Hydrogen sulfide [extracellular space] <=> Hydrogen sulfide [cytosol] | several | - | - | -
hydrogen transport | Hydrogen [cytosol] <=> Hydrogen [extracellular space] | several | - | - | -
L-histidine reversible transport via proton symport | proton [extracellular space] + L-histidine [extracellular space] <=> proton [cytosol] + L-histidine [cytosol] | several | - | - | -
Hypoxanthine transport irreversible | Hypoxanthine [extracellular space] => Hypoxanthine [cytosol] | several | - | g.203.peg.650 or g.203.peg.1990 | -
L-isoleucine reversible transport via proton symport | proton [extracellular space] + L-isoleucine [extracellular space] <=> proton [cytosol] + L-isoleucine [cytosol] | several | - | g.203.peg.2065 or g.203.peg.2203 or g.203.peg.2784 | -
Inosine Transport in via Proton Symport, Reversible | proton [extracellular space] + Inosine [extracellular space] <=> proton [cytosol] + Inosine [cytosol] | several | - | g.203.peg.1928 | -
lactose transport via ABC system (import) | ATP [cytosol] + Water [cytosol] + Lactose [extracellular space] => ADP [cytosol] + proton [cytosol] + Lactose [cytosol] + hydrogenphosphate [cytosol] | several | - | - | -
L-leucine reversible transport via proton symport | proton [extracellular space] + L-leucine [extracellular space] <=> proton [cytosol] + L-leucine [cytosol] | several | - | g.203.peg.2065 or g.203.peg.2203 or g.203.peg.2784 | -
L-lysine reversible transport via proton symport | proton [extracellular space] + L-lysinium(1+) [extracellular space] <=> proton [cytosol] + L-lysinium(1+) [cytosol] | several | - | g.203.peg.958 | -
L-Lactate Reversible Transport via Proton Symport | proton [extracellular space] + (S)-lactate [extracellular space] <=> proton [cytosol] + (S)-lactate [cytosol] | several | - | g.203.peg.2409 | -
maltohexaose transport via ABC system | ATP [cytosol] + Water [cytosol] + Maltohexaose [extracellular space] => ADP [cytosol] + proton [cytosol] + Maltohexaose [cytosol] + hydrogenphosphate [cytosol] | several | - | g.203.peg.1627 or g.203.peg.1789 or g.203.peg.1199 | -
Maltotriose transport via ABC system | ATP [cytosol] + Water [cytosol] + maltotriose [extracellular space] => ADP [cytosol] + proton [cytosol] + maltotriose [cytosol] + hydrogenphosphate [cytosol] | several | 3.6.3 | unknown gene and g.203.peg.1199 and g.203.peg.1789 and g.203.peg.1627 | -
maltose transport via ABC system | ATP [cytosol] + Water [cytosol] + Maltose [extracellular space] => ADP [cytosol] + proton [cytosol] + Maltose [cytosol] + hydrogenphosphate [cytosol] | several | 3.6.3.19 | (g.203.peg.1263 and (g.203.peg.686 or g.203.peg.626 or g.203.peg.746 or g.203.peg.1805 or g.203.peg.919) and g.203.peg.1343) or g.203.peg.1076 or (g.203.peg.1199 and g.203.peg.1627 and g.203.peg.1789) | -
maltose transport via PEP:Pyr PTS | Maltose [extracellular space] + Phosphoenolpyruvate [cytosol] => Maltose 6-phosphate [cytosol] + pyruvate [cytosol] | several | - | g.203.peg.1239 and g.203.peg.2611 and g.203.peg.735 and g.203.peg.2611 | -
mannose transport via ABC transporter | ATP [cytosol] + Water [cytosol] + D-Mannose [extracellular space] => ADP [cytosol] + proton [cytosol] + D-Mannose [cytosol] + hydrogenphosphate [cytosol] | several | - | - | -
D-mannose transport via PEP:Pyr PTS | D-Mannose [extracellular space] + Phosphoenolpyruvate [cytosol] => D-Mannose 6-phosphate [cytosol] + pyruvate [cytosol] | several | - | (g.203.peg.2357 or g.203.peg.2618 or g.203.peg.653) or (g.203.peg.2464 and g.203.peg.1239 and g.203.peg.2464 and g.203.peg.735 and (g.203.peg.2295 or g.203.peg.629)) | -
Melibiose transport in via symport, reversible | proton [extracellular space] + Melibiose [extracellular space] <=> proton [cytosol] + Melibiose [cytosol] | several | - | g.203.peg.2307 | -
L-methionyl-L-alanine transport via ABC system | ATP [cytosol] + Water [cytosol] + L-methionyl-L-alanine [extracellular space] => ADP [cytosol] + proton [cytosol] + L-methionyl-L-alanine [cytosol] + hydrogenphosphate [cytosol] | several | - | g.203.peg.1235 or g.203.peg.1781 or g.203.peg.1840 or (g.203.peg.1576 or g.203.peg.1744) | -
L-methionine-S-oxide reductase, reversible | L-Methionine Sulfoxide + Reduced thioredoxin <=> Water + L-methionine + Oxidized thioredoxin | cytosol | - | g.203.peg.1845 | -
L-methionine reversible transport via proton symport | proton [extracellular space] + L-methionine [extracellular space] <=> proton [cytosol] + L-methionine [cytosol] | several | - | - | -
Menaquinone secretion (menaquinone 7) | Menaquinone 7 [extracellular space] => Menaquinone 7 [cytosol] | several | - | unknown gene | -
mannitol transport via PEP:Pyr PTS | D-Mannitol [extracellular space] + Phosphoenolpyruvate [cytosol] => D-Mannitol 1-phosphate [cytosol] + pyruvate [cytosol] | several | - | unknown genes and g.203.peg.735 and unknown gene and g.203.peg.1239 | -
manganese transport in via proton symport | proton [extracellular space] + Mn2+ [extracellular space] => proton [cytosol] + Mn2+ [cytosol] | several | - | unknown gene | -
Nicotinic acid transport by proton symport reversible | proton [cytosol] + Nicotinate [cytosol] <=> proton [extracellular space] + Nicotinate [extracellular space] | several | - | - | -
Sodium Proton Antiporter (H:Na Is 1:1) | proton [extracellular space] + Sodium [cytosol] <=> proton [cytosol] + Sodium [extracellular space] | several | - | g.203.peg.1194 or (unknown gene and g.203.peg.1194) | -
Transport of Ammonium ion | Ammonium [extracellular space] <=> Ammonium [cytosol] | several | - | - | -
NMN permease | NMN [extracellular space] => NMN [cytosol] | several | - | g.203.peg.2743 | -
nitrite transport in via proton symport, reversible | proton [extracellular space] + Nitrite [extracellular space] <=> proton [cytosol] + Nitrite [cytosol] | several | - | 195103.9.peg.78 | -
nitrate transport in via proton symport | proton [extracellular space] + Nitrate [extracellular space] => proton [cytosol] + Nitrate [cytosol] | several | - | g.203.peg.1294 | -
O2 Transport (Diffusion) | O2 [extracellular space] <=> O2 [cytosol] | several | - | unknown gene | -
L-phenylalanine reversible transport via proton symport | proton [extracellular space] + L-phenylalanine [extracellular space] <=> proton [cytosol] + L-phenylalanine [cytosol] | several | - | - | -
phosphate transport via ABC system | ATP [cytosol] + Water [cytosol] + hydrogenphosphate [extracellular space] => ADP [cytosol] + proton [cytosol] + 2 hydrogenphosphate [cytosol] | several | 3.6.3.27 | (g.203.peg.2274 or g.203.peg.2286) and g.203.peg.2104 and g.203.peg.2468 and g.203.peg.2666 | -
Transport of Orthophosphate | proton [extracellular space] + hydrogenphosphate [extracellular space] <=> proton [cytosol] + hydrogenphosphate [cytosol] | several | - | g.203.peg.2855 | -
PIt7ir | 3 Sodium [extracellular space] + hydrogenphosphate [extracellular space] => 3 Sodium [cytosol] + hydrogenphosphate [cytosol] | several | - | g.203.peg.1361 | -
Pantothenate transport via ECF transporter | ATP [cytosol] + Water [cytosol] + (R)-Pantothenate [extracellular space] => ADP [cytosol] + proton [cytosol] + hydrogenphosphate [cytosol] + (R)-Pantothenate [cytosol] | several | - | - | -
Propionate transport via proton symport reversible | proton [cytosol] + propionate [cytosol] <=> proton [extracellular space] + propionate [extracellular space] | several | - | - | -
Diphosphate export via proton symport | proton [cytosol] + Diphosphate [cytosol] => proton [extracellular space] + Diphosphate [extracellular space] | several | - | g.203.peg.2855 | -
L-proline transport via ABC system | ATP [cytosol] + Water [cytosol] + L-proline [extracellular space] => ADP [cytosol] + proton [cytosol] + hydrogenphosphate [cytosol] + L-proline [cytosol] | several | - | g.203.peg.2378 | -
Pyridoxamine transport via ECF transporter | ATP [cytosol] + Water [cytosol] + Pyridoxamine [extracellular space] => ADP [cytosol] + proton [cytosol] + hydrogenphosphate [cytosol] + Pyridoxamine [cytosol] | several | - | - | -
Pyridoxine transport via ECF transporter | ATP [cytosol] + Water [cytosol] + Pyridoxine [extracellular space] => ADP [cytosol] + proton [cytosol] + hydrogenphosphate [cytosol] + Pyridoxine [cytosol] | several | - | - | -
Pyridoxal transport via ECF transporter | ATP [cytosol] + Water [cytosol] + Pyridoxal [extracellular space] => ADP [cytosol] + proton [cytosol] + hydrogenphosphate [cytosol] + Pyridoxal [cytosol] | several | - | - | -
Ubiquinone-8 uptake via ABC transporter | ATP [cytosol] + Water [cytosol] + Ubiquinone-8 [extracellular space] => ADP [cytosol] + proton [cytosol] + hydrogenphosphate [cytosol] + Ubiquinone-8 [cytosol] | several | - | - | -
riboflavin transport in via proton symport reversible | proton [extracellular space] + Riboflavin [extracellular space] <=> proton [cytosol] + Riboflavin [cytosol] | several | - | g.203.peg.1186 | -
L-rhamnose transport via proton symport | proton [extracellular space] + L-Rhamnose [extracellular space] <=> proton [cytosol] + L-Rhamnose [cytosol] | several | - | - | -
salicin transport via PEP:Pyr PTS | Phosphoenolpyruvate [cytosol] + Salicin [extracellular space] => pyruvate [cytosol] + Salicin 6-phosphate [cytosol] | several | - | unknown genes and g.203.peg.735 and g.203.peg.1239 | -
D sorbitol transport via PEPPyr PTS | Phosphoenolpyruvate [cytosol] + D-glucitol [extracellular space] => pyruvate [cytosol] + D-Sorbitol 6-phosphate [cytosol] | several | - | unknown genes and g.203.peg.735 and g.203.peg.1239 | -
L-serine reversible transport via proton symport | proton [extracellular space] + L-serine [extracellular space] <=> proton [cytosol] + L-serine [cytosol] | several | - | - | -
Siroheme transport via ABC system | ATP [cytosol] + Water [cytosol] + Siroheme [extracellular space] => ADP [cytosol] + proton [cytosol] + hydrogenphosphate [cytosol] + Siroheme [cytosol] | several | - | - | -
sulfate transport in via proton symport | proton [extracellular space] + sulfate [extracellular space] <=> proton [cytosol] + sulfate [cytosol] | several | - | g.203.peg.382 | -
succinate transport via proton symport | proton [extracellular space] + Succinate [extracellular space] <=> proton [cytosol] + Succinate [cytosol] | several | - | - | -
sucrose transport via PEP:Pyr PTS | Phosphoenolpyruvate [cytosol] + Sucrose [extracellular space] => pyruvate [cytosol] + Sucrose 6-phosphate [cytosol] | several | - | g.203.peg.735 and g.203.peg.196 and g.203.peg.196 and g.203.peg.1239 | -
Thymidine Transport in via Proton Symport Reversible | proton [extracellular space] + Thymidine [extracellular space] <=> proton [cytosol] + Thymidine [cytosol] | several | - | g.203.peg.1928 | -
L-threonine reversible transport via proton symport | proton [extracellular space] + L-threonine [extracellular space] <=> proton [cytosol] + L-threonine [cytosol] | several | - | - | -
trehalose transport via PEP:Pyr PTS | Phosphoenolpyruvate [cytosol] + Trehalose [extracellular space] => pyruvate [cytosol] + alpha,alpha-Trehalose 6-phosphate [cytosol] | several | 2.7.1.69 | g.203.peg.2181 and g.203.peg.735 and g.203.peg.1239 and g.203.peg.2181 | -
L-tryptophan reversible transport via proton symport | proton [extracellular space] + L-tryptophan [extracellular space] <=> proton [cytosol] + L-tryptophan [cytosol] | several | - | g.203.peg.486 | -
Tyramine transport in via proton symport reversible | proton [extracellular space] + tyraminium [extracellular space] <=> proton [cytosol] + tyraminium [cytosol] | several | - | - | -
L-tyrosine reversible transport via proton symport | proton [extracellular space] + L-tyrosine [extracellular space] <=> proton [cytosol] + L-tyrosine [cytosol] | several | - | - | -
uracil transport in via proton symport | proton [extracellular space] + uracil [extracellular space] => proton [cytosol] + uracil [cytosol] | several | - | g.203.peg.715 or g.203.peg.466 | -
Uridine Transport in via Proton Symport Reversible | proton [extracellular space] + Uridine [extracellular space] <=> proton [cytosol] + Uridine [cytosol] | several | - | g.203.peg.1928 | -
L-valine reversible transport via proton symport | proton [extracellular space] + L-valine [extracellular space] <=> proton [cytosol] + L-valine [cytosol] | several | - | g.203.peg.2203 or g.203.peg.2784 or g.203.peg.2065 | -
D-xylose transport via ABC system | ATP [cytosol] + Water [cytosol] + aldehydo-D-xylose [extracellular space] => ADP [cytosol] + proton [cytosol] + hydrogenphosphate [cytosol] + aldehydo-D-xylose [cytosol] | several | - | - | -
zinc transport via ABC system | ATP [cytosol] + Water [cytosol] + Zinc [extracellular space] => ADP [cytosol] + proton [cytosol] + hydrogenphosphate [cytosol] + Zinc [cytosol] | several | 3.6.3.5 | g.203.peg.929 and g.203.peg.29 and g.203.peg.1923 | -
Major Facilitator (Mfs) Tcdb:2.A.18.6.3 | L-glutamate(1-) [extracellular space] + Sodium [extracellular space] => L-glutamate(1-) [cytosol] + Sodium [cytosol] | several | - | g.203.peg.907 or g.203.peg.112 or g.203.peg.2501 | -
Major Facilitator(MFS) TCDB:2.A.1.14.6 | Chloride [extracellular space] <=> Chloride [cytosol] | several | - | g.203.peg.2820 or g.203.peg.2547 | -
cobalt transport in/out via permease (no H+) | Co2+ [cytosol] <=> Co2+ [extracellular space] | several | - | g.203.peg.975 or g.203.peg.1641 | -
Cobalt transport via ABC system | ATP [cytosol] + Co2+ [extracellular space] + Water [cytosol] => ADP [cytosol] + Co2+ [cytosol] + proton [cytosol] + hydrogenphosphate [cytosol] | several | - | - | -
H+/K+ Gastric/Non-Gastric P-ATPase And ABC ATPase | ATP [cytosol] + Water [cytosol] + potassium [extracellular space] => ADP [cytosol] + proton [extracellular space] + potassium [cytosol] + hydrogenphosphate [cytosol] | several | 3.6.3.10, 3.6.3.12 | g.203.peg.36 or g.203.peg.816 or g.203.peg.596 | -
potassium transport via uniport reversible (facilitated diffusion) | potassium [extracellular space] <=> potassium [cytosol] | several | - | g.203.peg.2423 | -
potassium proton antiporter irreversible | proton [extracellular space] + potassium [cytosol] => proton [cytosol] + potassium [extracellular space] | several | - | g.203.peg.1633 or g.203.peg.1541 | -
magnesium transport via ABC system | ATP [cytosol] + Water [cytosol] + magnesium [extracellular space] => ADP [cytosol] + proton [cytosol] + magnesium [cytosol] + hydrogenphosphate [cytosol] | several | 3.6.3.2 | unknown gene | -
magnesium transport in/out via permease (no H+) | magnesium [cytosol] <=> magnesium [extracellular space] | several | - | g.203.peg.1641 or g.203.peg.975 | -
Putrescine-ABC transport | ATP [cytosol] + Water [cytosol] + Putrescine [extracellular space] => ADP [cytosol] + proton [cytosol] + hydrogenphosphate [cytosol] + Putrescine [cytosol] | several | 3.6.3.31 | unknown genes and g.203.peg.726 and g.203.peg.131 and unknown genes | -
putrescine excretion (cytosol to extracellular) | Putrescine [cytosol] => Putrescine [extracellular space] | several | - | - | -
D-ribose transport out via ABC system | ATP [cytosol] + Water [cytosol] + D-ribose [cytosol] => ADP [cytosol] + proton [cytosol] + hydrogenphosphate [cytosol] + D-ribose [extracellular space] | several | - | g.203.peg.172 and (g.203.peg.767 or g.203.peg.105) and g.203.peg.229 and g.203.peg.316 | -
D-ribose transport via ABC system | ATP [cytosol] + Water [cytosol] + D-ribose [extracellular space] => ADP [cytosol] + proton [cytosol] + hydrogenphosphate [cytosol] + D-ribose [cytosol] | several | 3.6.3.17 | g.203.peg.316 and g.203.peg.229 and (g.203.peg.105 or g.203.peg.767) and g.203.peg.172 | -
spermidine transport via ABC system | ATP [cytosol] + Water [cytosol] + Spermidine [extracellular space] => ADP [cytosol] + proton [cytosol] + hydrogenphosphate [cytosol] + Spermidine [cytosol] | several | 3.6.3.31 | unknown genes and g.203.peg.131 and g.203.peg.726 and unknown gene | -
spermidine excretion (cytosol to extracellular) | Spermidine [cytosol] => Spermidine [extracellular space] | several | - | - | -

Subsystem: Transport, extracellular